One subsystem of JX_bin_23_pep (JianfengLiu1/Biohydrogen_GEMs_iMeta), a genome-scale metabolic model of an organism or community that the file does not name: 3 reactions and 6 genes.
The model file names no subsystems; reactions are grouped by the subsystem or pathway that their identifiers have in BiGG, VMH, KEGG or MetaCyc, so a group may be only a fragment of its pathway.

- Dodecanoyl-ACP (n-C12:0ACP) + 2 H+ + Malonyl-[acyl-carrier protein] + NADPH -> Acyl carrier protein + CO2 + H2O + NADP+ + Cis-tetradec-7-enoyl-[acyl-carrier protein] (n-C14:1) in the cytosol. Fatty acid biosynthesis (n-C14:1), encoded by JX_bin_23_GM000131.
- Acetyl-CoA + 22 H+ + 8 Malonyl CoA + 15 NADPH -> 8 CO2 + 9 CoA + 7 H2O + 15 NADP+ + Octadecenoate (n-C18:1) in the cytosol. B-ketoacyl synthetase (n-C18:1), encoded by (JX_bin_23_GM000250 and JX_bin_23_GM000251 and JX_bin_23_GM000303) or (JX_bin_23_GM000249 and JX_bin_23_GM000250 and JX_bin_23_GM000251 and JX_bin_23_GM000924).
- Acetyl-CoA + 19 H+ + 7 Malonyl CoA + 13 NADPH -> 7 CO2 + 8 CoA + 6 H2O + Hexadecenoate (n-C16:1) + 13 NADP+ in the cytosol. B-ketoacyl synthetase (n-C16:1), encoded by (JX_bin_23_GM000250 and JX_bin_23_GM000251 and JX_bin_23_GM000303) or (JX_bin_23_GM000249 and JX_bin_23_GM000250 and JX_bin_23_GM000251 and JX_bin_23_GM000924).

Genes: JX_bin_23_GM000131, JX_bin_23_GM000250, JX_bin_23_GM000251, JX_bin_23_GM000303, JX_bin_23_GM000249, JX_bin_23_GM000924

Subsystem: Fatty acid synthesis